Phosphatidylethanolamine Biosynthesis PE(18:2(10E,12Z)+=O(9)/22:0) (SMP0127302)

Organism: Homo sapiens
Category: Metabolite Pathway / Metabolic

Reactions among these elements
1. Ethanolamine + Adenosine triphosphate => O-Phosphoethanolamine + Adenosine diphosphate + Hydrogen Ion; enzyme: Choline/ethanolamine kinase (CHKA)
2. Cytidine triphosphate + O-Phosphoethanolamine => Pyrophosphate + CDP-ethanolamine; enzyme: Ethanolamine-phosphate cytidylyltransferase (PCYT2)

Proteins
Choline/ethanolamine kinase (CHKB, Q9Y259); Ethanolamine-phosphate cytidylyltransferase (PCYT2, Q99447); PhosphatidylSerine SYnthase; Choline/EthanolaminePhosphoTransferase

Genes in the diagram
CHKA, PTDSS1, PISD, CEPT1

Metabolites
Adenosine diphosphate; Adenosine triphosphate; Carbon dioxide; CDP-ethanolamine; Choline; Cytidine monophosphate; Cytidine triphosphate; Ethanolamine; Hydrogen Ion; L-Serine; O-Phosphoethanolamine; Phosphatidylcholine; Pyrophosphate

Summary
Phosphatidylethanolamines (PE) are a class of phospholipids that incorporate a phosphoric acid headgroup into a diacylglycerol backbone. They are the second most abundant phospholipid in eukaryotic cell membranes, and contrary to phosphatidylcholine, it is concentrated with phosphatidylserine in the cell membrane's inner leaflet. In Homo sapiens, there exist two phosphatidylethanolamine biosynthesis pathways. In the visualization, all enzymes that are dark green in colour are membrane-localized. The first pathway synthesizes phosphatidylethanolamine from ethanolamine via the Kennedy pathway. First, the cytosol-localized enzyme choline/ethanolamine kinase catalyzes the conversion of choline into phosphocholine. Second, choline-phosphate cytidylyltransferase, localized to the endoplasmic reticulum membrane, catalyzes the conversion of phosphocholine to CDP-choline. Last, choline/ethanolaminephosphotransferase catalyzes phosphatidylcholine biosynthesis from CDP-choline. It requires either magnesium or manganese ions as cofactors. Phosphatidylethanolamine is also synthesized from phosphatidylserine at the mitochondrial inner membrane by phosphatidylserine decarboxylase. Phosphatidylserine, itself, is synthesized using a base-exchange reaction with phosphatidylcholine. This reaction is catalyzed by phosphatidylserine synthase which is located in the endoplasmic reticulum membrane.

References
PMID 22791820, PMID 10893425, PMID 19915674, PMID 1618328, PMID 16554811, PMID 15489334, PMID 9083101, PMID 14702039